One subsystem of 333849.47 (emmamglass/PATHGENN), a genome-scale metabolic model of Enterococcus faecium DO: 6 reactions and 14 genes.
The model file names no subsystems; reactions are grouped by the subsystem or pathway that their identifiers have in BiGG, VMH, KEGG or MetaCyc, so a group may be only a fragment of its pathway.
Gene identifiers with a prefix, such as arn:CGK93_10245, appear to be sequence matches in KEGG and can belong to other species.

reaction | equation | compartment | EC | gene rule | PMID
GTP 7,8-8,9-dihydrolase (diphosphate-forming) | GTP + 3 H2O → Formate + 2,5-Diamino-6-(5'-phosphoribosylamino)-4-pyrimidineone + PPi + 3 H+ | cytosol | 3.5.4.25 | arn:CGK93_10245 | -
5-amino-6-(5-phosphoribitylamino)uracil phosphatase | 5-Amino-6--5-phosphoribitylaminouracil + H2O → 4--1-D-Ribitylamino-5-aminouracil + Phosphate | cytosol | 3.1.3.-, 3.1.3.104 | bsia:CWD84_02565 or efc:EFAU004_01297 or ble:BleG1_2559 or rpln:B1209_25990 or vhl:BME96_13595 or efc:EFAU004_02530 or jeo:JMA_31950 or ptl:AOT13_15145 or bmet:BMMGA3_09445 or erm:EYR00_04730 | -
ATP:riboflavin 5'-phosphotransferase | Riboflavin + ATP ⇌ ADP + FMN | cytosol | 2.7.1.26 | efc:EFAU004_01710 or sbr:SY1_23010 | -
ATP:FMN adenylyltransferase | ATP + FMN → FAD + PPi | cytosol | 2.7.7.2 | efc:EFAU004_01710 or sbr:SY1_23010 | -
Fmn Hydrolase | H2O + FMN → Phosphate + H+ + Riboflavin | cytosol | 3.1.3.-, 3.1.3.102, 3.1.3.2 | rpln:B1209_25990 or erm:EYR00_04730 | -
CTP:riboflavin 5'-phosphotransferase | CTP + Riboflavin ⇌ FMN + CDP | cytosol | 2.7.1.161 | ppac:PAP_07010 | -

Subsystem: Riboflavin metabolism